Galactose metabolism in Escherichia coli O157 H7 str 1044
Subsystem of AGORA2 Escherichia coli O157 H7 str 1044, a genome-scale metabolic model of Escherichia coli O157 H7 str 1044, version 2.01. It holds 15 reactions and 20 genes.

reaction | equation | compartment | EC | gene rule | PMID
DDPGALA: 2-dehydro-3-deoxy-6-phosphogalactonate aldolase | 2-Dehydro-3-deoxy-D-galactonate 6-phosphate ⇌ Glyceraldehyde 3-phosphate + Pyruvate | cytosol | 4.1.2.21 | ECOA_RS21915 | -
TGBPA: Tagatose-bisphosphate aldolase | D-Tagatose 1,6-biphosphate ⇌ Dihydroxyacetone phosphate + Glyceraldehyde 3-phosphate | cytosol | 4.1.2.40 | ECOA_RS21530 | -
GAL6PI: galactose-6-phosphate isomerase | 6-Phospho-D-galactose ⇌ D-Tagatose 6-phosphate | cytosol | 5.3.1.26 | ECOA_RS18835 or WP_000151715.1 | -
GLTPD: Galactitol-1-phosphate dehydrogenase | Galactitol 1-phosphate + NAD+ ⇌ H+ + NADH + D-Tagatose 6-phosphate | cytosol | 1.1.1.251 | (ECOA_RS03045 or WP_000844219.1) or (ECOA_RS03045 or WP_000844219.1) | -
GTLPOR: galactitol-1-phosphate:NAD+ oxidoreductase | Galactitol 1-phosphate + NAD+ ⇌ L-Tagatose 6-phosphate + NADH | cytosol | - | ECOA_RS03045 or WP_000844219.1 | -
KLGH: 3-Ketolactose galactohydrolase | 3-Ketolactose + H2O ⇌ 3-Keto-beta-D-galactose + beta D-glucose | cytosol | - | ECOA_RS0125925 | -
LACZ: b-galactosidase | H2O + Lactose → D-Galactose + D-glucose | cytosol | 3.2.1.23 | ECOA_RS0125925 or ECOA_RS0125925 | -
DGALOR: D-Galactose:NAD+ 1-oxidoreductase | D-Galactose + H+ + NADH ⇌ galactitol + NAD+ | cytosol | - | WP_001186359.1 | -
GALOR: D-Galactose:NADP+ 1-Oxidoreductase | D-Galactose + H+ + NADPH ⇌ galactitol + NADP+ | cytosol | 1.1.1.21 | WP_001186359.1 | -
GALK: Galactokinase | ATP + D-Galactose → ADP + D-galactopyranose 1-phosphate + H+ | cytosol | 2.7.1.6 | WP_000053415.1 or ECOA_RS09580 | -
GALT: Galactose-1-Phosphate Uridylyltransferase | D-galactopyranose 1-phosphate + H+ + UTP ⇌ Diphosphate + UDP-D-galactose(2-) | cytosol | 2.7.7.10, 2.7.7.64 | ECOA_RS09575 or WP_000191541.1 | -
UDPG4E: UDPglucose 4-Epimerase | UDPglucose ⇌ UDP-D-galactose(2-) | cytosol | 5.1.3.2 | ECOA_RS03260 or WP_001265443.1 or ECOA_RS09570 | -
UGLT: UDPglucose-Hexose-1-Phosphate Uridylyltransferase | D-galactopyranose 1-phosphate + UDPglucose ⇌ D-Glucose 1-phosphate + UDP-D-galactose(2-) | cytosol | 2.7.7.12 | - | -
GALU: UTP-Glucose-1-Phosphate Uridylyltransferase | D-Glucose 1-phosphate + H+ + UTP ⇌ Diphosphate + UDPglucose | cytosol | 2.7.7.9 | WP_000183060.1 or WP_000718995.1 or ECOA_RS12175 or ECOA_RS03265 | -
LHAH: 1,4-Lactone hydroxyacylhydrolase | 1,4-Lactone + H2O ⇌ 4-Hydroxyacid + H+ | cytosol | - | WP_000635546.1 | -